# Homologous recombination - Mycobacterium intracellulare ATCC 13950
KEGG pathway mia03440
Organism: Mycobacterium intracellulare ATCC 13950 (Prokaryotes > Bacteria > Actinomycetota > Mycobacterium)
The steps and any description are KEGG's general ones. This genome's genes are matched to them by orthology.
Class: Genetic Information Processing > Replication and repair

Homologous recombination (HR) is essential for the accurate repair of DNA double-strand breaks (DSBs), potentially lethal lesions. HR takes place in the late S-G2 phase of the cell cycle and involves the generation of a single-stranded region of DNA, followed by strand invasion, formation of a Holliday junction, DNA synthesis using the intact strand as a template, branch migration and resolution. It is investigated that RecA/Rad51 family proteins play a central role. The breast cancer susceptibility protein Brca2 and the RecQ helicase BLM (Bloom syndrome mutated) are tumor suppressors that maintain genome integrity, at least in part, through HR.

Genes
OCU_17740: hypothetical protein [K03111]
OCU_00710: single-stranded DNA-binding protein [K03111]
OCU_00030: recombination protein F [K03629]
OCU_20270: DNA repair protein RecO [K03584]
OCU_03470: recombination protein RecR [K06187]
OCU_34590: recombinase [K03553]
OCU_29890: DNA polymerase I [K02335; EC 2.7.7.7]
OCU_33020: holliday junction DNA helicase motor protein [K03550]
OCU_33010: holliday junction DNA helicase RuvB [K03551; EC 5.6.2.4]
OCU_33030: holliday junction resolvase [K01159; EC 3.1.21.10]
OCU_36400: ATP-dependent DNA helicase RecG [K03655; EC 5.6.2.4]
OCU_44110: exodeoxyribonuclease V, beta subunit [K03582; EC 3.1.11.5]
OCU_44100: exodeoxyribonuclease V, gamma subunit [K03583; EC 3.1.11.5]
OCU_44120: exodeoxyribonuclease V, alpha subunit [K03581; EC 3.1.11.5]
OCU_30610: DNA polymerase III subunit alpha [K02337; EC 2.7.7.7]
OCU_00020: DNA polymerase III subunit beta [K02338; EC 2.7.7.7]
OCU_03410: DNA polymerase III subunit gamma and tau [K02343; EC 2.7.7.7]
OCU_18440: hypothetical protein [K02340; EC 2.7.7.7]
OCU_04360: DNA-directed DNA polymerase III subunit delta [K02341; EC 2.7.7.7]
OCU_03510: DNA polymerase III subunit epsilon [K02342; EC 2.7.7.7]
OCU_22700: hypothetical protein [K02342; EC 2.7.7.7]
OCU_32140: primosome assembly protein PriA [K04066; EC 5.6.2.4]
